1262813.0 (lanl/friendlyNets), a genome-scale metabolic model of Clostridium sp. CAG:492: subsystems with one or two reactions
The model file names no subsystems; reactions are grouped by the subsystem or pathway that their identifiers have in BiGG, VMH, KEGG or MetaCyc, so a group may be only a fragment of its pathway.

- D-fructose-6-phosphate + ATP => D-fructose-1,6-bisphosphate + ADP + H+ in the cytosol. ATP:D-fructose-6-phosphate 1-phosphotransferase (EC 2.7.1.11), encoded by CDA30976.1.
- D-fructose-1,6-bisphosphate <=> Glycerone-phosphate + Glyceraldehyde3-phosphate in the cytosol. D-fructose-1,6-bisphosphate D-glyceraldehyde-3-phosphate-lyase (glycerone-phosphate-forming) (EC 4.1.2.13), encoded by CDA30346.1.
Subsystem: Methane metabolism

- H2O + PPi => 2 Phosphate + H+ in the cytosol. diphosphate phosphohydrolase (EC 3.6.1.1), encoded by CDA30919.1 or CDA30596.1.
Subsystem: (aminomethyl)phosphonate degradation

- Acetate + ATP <=> Acetylphosphate + ADP in the cytosol. ATP:acetate phosphotransferase (EC 2.7.2.1, 2.7.2.15), encoded by CDA30577.1 or CDA30576.1.
- Phosphate + Acetyl-CoA <=> CoA + Acetylphosphate in the cytosol. acetyl-CoA:phosphate acetyltransferase (EC 2.3.1.8), encoded by CDA30164.1 or CDA30578.1.
Subsystem: Taurine and hypotaurine metabolism

- Acetaldehyde + NAD + CoA <=> NADH + Acetyl-CoA + H+ in the cytosol. acetaldehyde:NAD+ oxidoreductase (CoA-acetylating) (EC 1.2.1.10), encoded by CDA30714.1 or CDA30714.1.
Subsystem: Phenylalanine metabolism

- L-Aspartate4-semialdehyde + Pyruvate => Dihydrodipicolinate + 2 H2O + H+ in the cytosol. L-Aspartate-4-semialdehyde hydro-lyase (adding pyruvate and cyclizing) (EC 4.2.1.52), encoded by CDA30158.1.
Subsystem: L-lysine biosynthesis I

- Sedoheptulose 1,7-bisphosphate <=> D-Erythrose4-phosphate + Glycerone-phosphate in the cytosol. Sedoheptulose 1,7-bisphosphate D-glyceraldehyde-3-phosphate-lyase (EC 4.1.2.-, 4.1.2.13), encoded by CDA30346.1.
- Phosphate + 6-O-phosphonato-beta-D-fructofuranose => H2O + Acetylphosphate + D-Erythrose4-phosphate in the cytosol. D-fructose-6-phosphate D-erythrose-4-phosphate-lyase (adding phosphate, acetyl-phosphate-forming) (EC 4.1.2.22), no gene assigned.
Subsystem: Carbon fixation in photosynthetic organisms

- Maltose + Phosphate <=> D-Glucose + beta-D-Glucose 1-phosphate in the cytosol. Maltose:phosphate 1-beta-D-glucosyltransferase (EC 2.4.1.8), encoded by CDA30729.1.
- Sucrose + UDP => D-Fructose + UDP-glucose in the cytosol. UDPglucose:D-fructose 2-alpha-D-glucosyltransferase (EC 2.4.1.13), no gene assigned.
Subsystem: Starch and sucrose metabolism

- H2O + NAD + NH3 <=> Hydroxylamine + NADH + 2 H+ in the cytosol. ammonia:NAD+ oxidoreductase (EC 1.7.1.10, 1.7.99.1), encoded by CDA30569.1.
- Carbamate + 2 H+ => CO2 + NH3 in the cytosol. carbamate hydro-lyase (EC 3.5.1.110, 4.2.1.104), no gene assigned.
Subsystem: Nitrogen metabolism

- Isopentenyldiphosphate + Farnesyldiphosphate => trans,trans,cis-Geranylgeranyl diphosphate + PPi + H+ in the cytosol. Farnesyl diphosphate:Isopentenyl diphosphate farnesyl cistransferase (EC 2.5.1.-), encoded by CDA30146.1.
Subsystem: rubber biosynthesis

- D-fructose-1-phosphate <=> D-Glyceraldehyde + Glycerone-phosphate in the cytosol. D-Fructose 1-phosphate D-glyceraldehyde-3-phosphate-lyase (EC 4.1.2.13), encoded by CDA30346.1.
- ATP + D-Fructose => 6-O-phosphonato-beta-D-fructofuranose + ADP + H+ in the cytosol. ATP:D-fructose 6-phosphotransferase (EC 2.7.1.1, 2.7.1.4), no gene assigned.
Subsystem: Fructose and mannose metabolism

- apo-ACP + CoA <=> Adenosine 3-5-bisphosphate + ACP in the cytosol. CoA:apo-[acyl-carrier-protein] pantetheinephosphotransferase (EC 2.7.8.-, 2.7.8.7), encoded by CDA30884.1.
Subsystem: Pantothenate and CoA biosynthesis

- UDP-MurNAc + ATP + L-Alanine => UDP-N-acetylmuramoyl-L-alanine + ADP + Phosphate + H+ in the cytosol. UDP-N-acetylmuramate:L-alanine ligase (ADP-forming) (EC 6.3.2.8), encoded by CDA30525.1.
- D-Glutamate + ATP + UDP-N-acetylmuramoyl-L-alanine => ADP + Phosphate + H+ + UDP-N-acetylmuramoyl-L-alanyl-D-glutamate in the cytosol. UDP-N-acetylmuramoyl-L-alanine:D-glutamate ligase(ADP-forming) (EC 6.3.2.9), encoded by CDA31139.1.
Subsystem: D-Glutamine and D-glutamate metabolism

- H2O + GSH => L-Glutamate + Cys-Gly in the cytosol. glutathione gamma-glutamylaminopeptidase (EC 2.3.2.2, 3.4.19.13), no gene assigned.
- Cys-Gly + H2O <=> Glycine + L-Cysteine in the cytosol. L-cysteinylglycine dipeptidase (EC 3.4.11.1, 3.4.11.2, 3.4.11.23), encoded by CDA30403.1 or CDA31115.1.
Subsystem: Glutathione metabolism

- L-Alanine <=> D-Alanine in the cytosol. alanine racemase (EC 5.1.1.1), encoded by CDA30861.1.
- ATP + 2 D-Alanine => ADP + Phosphate + H+ + Ala-Ala in the cytosol. D-AlanineD-Alanine ligase (ADP-forming) (EC 6.3.2.4), encoded by CDA31137.1.
Subsystem: D-Alanine metabolism

- Acetoacetate + ATP + CoA => Acetoacetyl-CoA + PPi + AMP + H+ in the cytosol. Acetoacetate:CoA ligase (AMP-forming) (EC 6.2.1.16), encoded by CDA31194.1 or CDA30975.1.
Subsystem: Butanoate metabolism

- 3-phosphoadenylylsulfate + trdrd => Sulfite + Adenosine 3-5-bisphosphate + H+ + trdox in the cytosol. adenosine 3',5'-bisphosphate,sulfite:oxidized-thioredoxin oxidoreductase (3'-phosphoadenosine-5'-phosphosulfate -forming) (EC 1.8.4.8), encoded by CDA30739.1.
Subsystem: Sulfur metabolism

- UDP-N-acetylglucosamine + Undecaprenylphosphate <=> Undecaprenyl diphospho N-acetyl-glucosamine + UMP in the cytosol. UDP-N-acetyl-D-glucosamine:undecaprenyl-phosphate N-acetyl-D-glucosamine phosphotransferase (EC 2.7.8.33), encoded by CDA30502.1.
Subsystem: enterobacterial common antigen biosynthesis

- Pyruvate + H+ + Glyceraldehyde3-phosphate => 1-deoxy-D-xylulose5-phosphate + CO2 in the cytosol. 1-Deoxy-D-xylulose-5-phosphate pyruvate-lyase (carboxylating) (EC 2.2.1.7), encoded by CDA30747.1 or CDA30368.1.
- ATP + Thiamin => AMP + TPP + H+ in the cytosol. ATP:thiamine diphosphotransferase (EC 2.7.6.2), no gene assigned.
Subsystem: Thiamine metabolism

- ocdca + ATP + CoA => strcoa + PPi + AMP + H+ in the cytosol. acyl-coenzyme A ligase (EC 6.2.1.3), encoded by CDA31194.1 or CDA30975.1.
- Myristic acid + ATP + CoA => Myristoyl-CoA + PPi + AMP + H+ in the cytosol. acyl-coenzyme A ligase (EC 6.2.1.3), encoded by CDA31194.1 or CDA30975.1.
Subsystem: long-chain fatty acid activation

- Glycerol + NAD <=> NADH + H+ + D-Glyceraldehyde in the cytosol. Glycerol:NAD+ oxidoreductase (EC 1.1.1.-, 1.1.1.1, 1.1.1.21), encoded by CDA30714.1.
- H2O + NAD + D-Glyceraldehyde => NADH + 2 H+ + Glycerate in the cytosol. D-Glyceraldehyde:NAD+ oxidoreductase (EC 1.2.1.3), no gene assigned.
Subsystem: Glycerolipid metabolism

- UDP-N-acetylglucosamine + H+ + HMA => UDP-3-O-(beta-hydroxymyristoyl)-N-acetylglucosamine + ACP in the cytosol. (R)-3-Hydroxytetradecanoly-[acyl-carrier-protein]:UDP-N-acetyl-glucosamine 3-O-(3-hydroxytetradecanoyl)transferase (EC 2.3.1.129), encoded by CDA30323.1.
Subsystem: Lipopolysaccharide biosynthesis

- Decanoate + ATP + ACP => PPi + AMP + H+ + Decanoyl-ACP in the cytosol. acyl-[acyl-carrier-protein] synthetase  (n-C10:0) (EC 6.2.1.20), encoded by CDA30323.1.
Subsystem: 9-decynoate biosynthesis

- Sedoheptulose7-phosphate + ATP => ADP + H+ + Sedoheptulose 1,7-bisphosphate in the cytosol. ATP:Sedoheptulose 7-phosphate 1-phosphotransferase (EC 2.7.1.11), encoded by CDA30976.1.
Subsystem: sedoheptulose bisphosphate bypass

- Phosphate + Maltotetraose => Amylotriose + Glucose-1-phosphate in the cytosol. maltodextrin phosphorylase (EC 2.4.1.1), encoded by CDA30729.1.
Subsystem: glycogen degradation I

- 2-Oxo-6-aminocaproate => delta1-Piperideine-2-carboxylate + H2O + H+ in the cytosol. 6-Amino-2-oxohexanoate cyclation, no gene assigned.
Subsystem: Lysine degradation

- 2-isopropyl-3-oxosuccinate + H+ => 4MOP + CO2 in the cytosol. 2-Oxo-4-methyl-3-carboxypentanoate decarboxylation, no gene assigned.
Subsystem: Valine, leucine and isoleucine biosynthesis

- 2-Amino-3-carboxymuconate semialdehyde => Quinolinate + H2O in the cytosol. rxn02989, no gene assigned.
Subsystem: Tryptophan metabolism

- H2O2 + 2-Oxo-6-aminocaproate => 5-Aminopentanoate + H2O + CO2 in the cytosol. RXN-8243, no gene assigned.
Subsystem: L-lysine degradation VII

- 2 Acetyl-CoA => CoA + Acetoacetyl-CoA in the cytosol. Acetyl-CoA:acetyl-CoA C-acetyltransferase (EC 2.3.1.9), no gene assigned.
Subsystem: Fatty Acid Degradation

- UDP-N-acetyl-D-mannosamine + Undecaprenyl diphospho N-acetyl-glucosamine => N-Acetyl-beta-D-mannosaminyl-1,4-N-acetyl-D- glucosaminyldiphosphoundecaprenol + UDP in the cytosol. UDP-N-acetyl-D-mannosamine:N-acetyl-beta-D-glucosaminyldiphosphoundecaprenol beta-1,4-N-acetylmannosaminyltransferase (EC 2.4.1.187), no gene assigned.
Subsystem: poly(ribitol phosphate) wall teichoic acid biosynthesis I (B. subtilis)

- ATP + Riboflavin => ADP + FMN + H+ in the cytosol. ATP:riboflavin 5'-phosphotransferase (EC 2.7.1.26), no gene assigned.
- ATP + FMN => PPi + FAD in the cytosol. ATP:FMN adenylyltransferase (EC 2.7.7.2), no gene assigned.
Subsystem: Riboflavin metabolism

- H2O + Acetyl-CoA + Acetoacetyl-CoA => HMG-CoA + CoA + H+ in the cytosol. acetyl-CoA:acetoacetyl-CoA C-acetyltransferase (thioester-hydrolysing, carboxymethyl-forming) (EC 2.3.3.10, 4.1.3.5), no gene assigned.
Subsystem: Synthesis and degradation of ketone bodies

- BET + S-Adenosyl-homocysteine + H+ => S-Adenosyl-L-methionine + Dimethylglycine in the cytosol. S-adenosyl-L-methionine:N,N-dimethylglycine N-methyltransferase (EC 2.1.1.-, 2.1.1.157, 2.1.1.161), no gene assigned.
- S-Adenosyl-homocysteine + Dimethylglycine + H+ => Sarcosine + S-Adenosyl-L-methionine in the cytosol. S-adenosyl-L-methionine:sarcosine N-methyltransferase (EC 2.1.1.-, 2.1.1.156, 2.1.1.157), no gene assigned.
Subsystem: glycine betaine biosynthesis IV (from glycine)

- 8-Amino-7-oxononanoate + S-Adenosyl-L-methionine => 7-8-Diaminononanoate + S-Adenosyl-4-methylthio-2-oxobutanoate in the cytosol. S-Adenosyl-L-methionine:8-amino-7-oxononanoate aminotransferase (EC 2.6.1.62), no gene assigned.
- ATP + CO2 + 7-8-Diaminononanoate => ADP + Phosphate + 3 H+ + Dethiobiotin in the cytosol. 7,8-Diaminononanoate:carbon-dioxide cyclo-ligase (EC 6.3.3.3), no gene assigned.
Subsystem: Biotin metabolism

- L-Glutamine + ribose-5-phosphate + Glyceraldehyde3-phosphate => 3 H2O + Phosphate + Pyridoxal phosphate + L-Glutamate + H+ in the cytosol. pyridoxal 5'-phosphate synthase (glutamine hydrolyzing) (EC 4.3.3.6), no gene assigned.
Subsystem: pyridoxal 5'-phosphate biosynthesis II

- ATP + L-Glutamate + UDP-N-acetylmuramoyl-L-alanine => UDP-N-acetyl-alpha-D-muramoyl-L-alanyl-L-glutamate + ADP + Phosphate + H+ in the cytosol. rxn47267_c0 (EC 6.3.2.aa), no gene assigned.
- H2O + ATP + UDP-N-acetyl-alpha-D-muramoyl-L-alanyl-L-glutamate => PPi + AMP + 2 H+ + UDP-N-acetylmuramoyl-L-alanyl-D-glutamate in the cytosol. rxn41387_c0 (EC 5.1.1.e), no gene assigned.
Subsystem: UDP-N-acetylmuramoyl-pentapeptide biosynthesis III (meso-diaminopimelate containing)

- L-Cysteine => H+ + H2S + Dehydroalanine in the cytosol. rxn47875_c0, no gene assigned.
Subsystem: L-cysteine degradation II

- O2 + 2-Oxoglutarate + Ciliatine => 1-Hydroxy-2-aminoethylphosphonate + CO2 + Succinate in the cytosol. (2-aminoethyl)phosphonate,2-oxoglutarate:oxygen oxidoreductase (1-hydroxylating) (EC 1.14.11.46), no gene assigned.
- O2 + 1-Hydroxy-2-aminoethylphosphonate => Phosphate + Glycine + 2 H+ in the cytosol. 2-amino-1-hydroxyethylphosphonate:oxygen 1-oxidoreductase (glycine-forming) (EC 1.13.11.78), no gene assigned.
Subsystem: 2-aminoethylphosphonate degradation III

- ADP [cytosol] + Phosphate [cytosol] + 4 H+ [extracellular space] => H2O [cytosol] + ATP [cytosol] + 3 H+ [cytosol]. coupling factors (F0, F1 and CF1) (EC 3.6.3.14, 7.1.2.2), no gene assigned.
Subsystem: ATP biosynthesis